Murein Biosynthesis in Escherichia coli str. K-12 substr. MG1655
Subsystem of reducedModel-iJO-EX_xyl-D(e)-anaerobic (zakandrewking/optSwap), a genome-scale metabolic model of Escherichia coli str. K-12 substr. MG1655. It holds 15 reactions and 10 genes.

reaction | equation | compartment | EC | gene rule | PMID
murein polymerizing transglycosylase | 2 Undecaprenyl-diphospho-N-acetylmuramoyl-(N-acetylglucosamine)-L-ala-D-glu-meso-2,6-diaminopimeloyl-D-ala-D-ala [cytosol] => 2 H+ [cytosol] + 2 Undecaprenyl diphosphate [cytosol] + two linked disacharide pentapeptide murein units (uncrosslinked, middle of chain) [periplasm] | several | - | (mrcA and murJ) or (mrcB and murJ) or (murJ and pbpC) | -
murein crosslinking transpeptidase 1A:(A2pm->D-ala) (periplasm) | two linked disacharide pentapeptide murein units (uncrosslinked, middle of chain) => D-Alanine + two disacharide linked murein units, pentapeptide crosslinked tetrapeptide (A2pm->D-ala) (middle of chain) | periplasm | - | ftsI or mrdA or mrcB or mrcA | -
murein D,D-carboxypeptidase (murein5px4p) (periplasm) | H2O + two disacharide linked murein units, pentapeptide crosslinked tetrapeptide (A2pm->D-ala) (middle of chain) => D-Alanine + two disacharide linked murein units, tetrapeptide corsslinked tetrapeptide (A2pm->D-ala) (middle of chain) | periplasm | 3.4.16.4 | dacA or dacB or dacC or dacD | -
murein L,D-carboxypeptidase (murein5px4p) (periplasm) | H2O + two disacharide linked murein units, pentapeptide crosslinked tetrapeptide (A2pm->D-ala) (middle of chain) => D-Alanyl-D-alanine + two disacharide linked murein units, tripeptide crosslinked tetrapeptide (A2pm->D-ala) (middle of chain) | periplasm | 3.4.17.13 | - | -
murein crosslinking transpeptidase 1B:(A2pm->A2pm) (periplasm) | two linked disacharide pentapeptide murein units (uncrosslinked, middle of chain) => D-Alanyl-D-alanine + two disacharide linked murein units, pentapeptide corsslinked tripeptide (A2pm->A2pm) (middle of chain) | periplasm | - | mrcB or mrcA | -
murein L,D-carboxypeptidase (murein5px3p) (periplasm) | H2O + two disacharide linked murein units, pentapeptide corsslinked tripeptide (A2pm->A2pm) (middle of chain) => D-Alanyl-D-alanine + two disacharide linked murein units, tripeptide crosslinked tripeptide (A2pm->A2pm) (middle of chain) | periplasm | 3.4.17.13 | - | -
murein D,D-carboxypeptidase (murein5p5p) (periplasm) | H2O + two linked disacharide pentapeptide murein units (uncrosslinked, middle of chain) => D-Alanine + two linked disacharide pentapeptide and tetrapeptide murein units (uncrosslinked, middle of chain) | periplasm | 3.4.16.4 | dacA or dacB or dacC or dacD | -
murein D,D-carboxypeptidase (murein5p4p) (periplasm) | H2O + two linked disacharide pentapeptide and tetrapeptide murein units (uncrosslinked, middle of chain) => D-Alanine + two linked disacharide tetrapeptide murein units (uncrosslinked, middle of chain) | periplasm | 3.4.16.4 | dacA or dacB or dacC or dacD | -
murein L,D-carboxypeptidase (murein4p4p) (periplasm) | H2O + two linked disacharide tetrapeptide murein units (uncrosslinked, middle of chain) => D-Alanine + two linked disacharide tetrapeptide and tripeptide murein units (uncrosslinked, middle of chain) | periplasm | 3.4.17.13 | - | -
murein L,D-carboxypeptidase (murein4p3p) (periplasm) | H2O + two linked disacharide tetrapeptide and tripeptide murein units (uncrosslinked, middle of chain) => D-Alanine + two linked disacharide tripeptide murein units (uncrosslinked, middle of chain) | periplasm | 3.4.17.13 | - | -
murein L,D-carboxypeptidase (murein5p5p) (periplasm) | H2O + two linked disacharide pentapeptide murein units (uncrosslinked, middle of chain) => D-Alanyl-D-alanine + two linked disacharide pentapeptide and tripeptide murein units (uncrosslinked, middle of chain) | periplasm | 3.4.17.13 | - | -
murein D,D-carboxypeptidase (murein5p3p) (periplasm) | H2O + two linked disacharide pentapeptide and tripeptide murein units (uncrosslinked, middle of chain) => D-Alanine + two linked disacharide tetrapeptide and tripeptide murein units (uncrosslinked, middle of chain) | periplasm | 3.4.16.4 | dacA or dacB or dacC or dacD | -
murein polymerizing transglycosylase 2 (three linked units) | Undecaprenyl-diphospho-N-acetylmuramoyl-(N-acetylglucosamine)-L-ala-D-glu-meso-2,6-diaminopimeloyl-D-ala-D-ala [cytosol] + two linked disacharide pentapeptide murein units (uncrosslinked, middle of chain) [periplasm] => H+ [cytosol] + Undecaprenyl diphosphate [cytosol] + three linked disacharide pentapeptide murein units (uncrosslinked, middle of chain) [periplasm] | several | - | (mrcA and murJ) or (mrcB and murJ) or (murJ and pbpC) | -
murein crosslinking transpeptidase 1A:(A2pm->D-ala) (periplasm) | three linked disacharide pentapeptide murein units (uncrosslinked, middle of chain) => 2 D-Alanine + three disacharide linked murein units (pentapeptide crosslinked tetrapeptide (A2pm->D-ala) tetrapeptide corsslinked tetrapeptide (A2pm->D-ala)) (middle of chain) | periplasm | - | ftsI or mrdA or mrcA or mrcB | -
murein D,D-carboxypeptidase (murein5px4px4p) (periplasm) | H2O + three disacharide linked murein units (pentapeptide crosslinked tetrapeptide (A2pm->D-ala) tetrapeptide corsslinked tetrapeptide (A2pm->D-ala)) (middle of chain) => D-Alanine + three disacharide linked murein units (tetrapeptide crosslinked tetrapeptide (A2pm->D-ala) & tetrapeptide corsslinked tetrapeptide (A2pm->D-ala)) (middle of chain) | periplasm | 3.4.16.4 | dacA or dacB or dacC or dacD | -